Iron uptake and metabolism in an organism or community that the file does not name
Subsystem of SRR9206330.asm1 (Gibbons-Lab/2021_microbiome_course_data), a genome-scale metabolic model of an organism or community that the file does not name. It holds 8 reactions and 2 genes.
The model file names no subsystems; reactions are grouped by the subsystem or pathway that their identifiers have in BiGG, VMH, KEGG or MetaCyc, so a group may be only a fragment of its pathway.

1. Carboxymycobactin secretion  to periplasm
   Carboxymycobactin T (R=8 carbon, final carbon is carboxyl group) [cytosol] + H+ [periplasm] => Carboxymycobactin T (R=8 carbon, final carbon is carboxyl group) [periplasm] + H+ [cytosol]

2. Carboxymycobactin secretion  to extracellular
   Carboxymycobactin T (R=8 carbon, final carbon is carboxyl group) [periplasm] + H+ [periplasm] => Carboxymycobactin T (R=8 carbon, final carbon is carboxyl group) [extracellular space] + H+ [cytosol]

3. Iron transport from ferric dicitrate via ABC system  periplasm
   ATP [cytosol] + Fe(III)dicitrate [periplasm] + H2O [cytosol] => ADP [cytosol] + Fe(III)dicitrate [cytosol] + H+ [cytosol] + Phosphate [cytosol]
   Genes: k141_283_2

4. Ferric dicitrate chelation
   2 Citrate + Iron (Fe3+) <=> Fe(III)dicitrate  (cytosol)
   Genes: none (spontaneous)

5. Ferrypioverdine  Pputida specific  Ton dependent transport
   Ferrypyoverdine P putida KT2440 specific [extracellular space] + H+ [periplasm] => Ferrypyoverdine P putida KT2440 specific [periplasm] + H+ [cytosol]

6. Ferrypyoverdine  dissociation reduction  Pputida specific
   2 Ferrypyoverdine P putida KT2440 specific + Reduced pyrroloquinoline-quinone <=> 2 Fe2+ + 2 H+ + Pyrroloquinoline-quinone + 2 Pyoverdine P putida specific  (periplasm)

7. Pyoverdine export system
   ATP [cytosol] + H2O [cytosol] + Pyoverdine P putida specific [periplasm] => ADP [cytosol] + H+ [cytosol] + Phosphate [cytosol] + Pyoverdine P putida specific [extracellular space]
   Genes: k141_158_24

8. Ferripyoverdine complex formation  P putida KT2440 specific
   Iron (Fe3+) + Pyoverdine P putida specific <=> Ferrypyoverdine P putida KT2440 specific  (extracellular space)
   Genes: none (spontaneous)

Genes: k141_283_2, k141_158_24